Transport, Inner Membrane in Escherichia coli str. K-12 substr. MG1655 (part 2 of 2)
Subsystem of iJO1366 (opencobra/m_model_collection), a genome-scale metabolic model of Escherichia coli str. K-12 substr. MG1655. It holds 321 reactions and 247 genes.
The model file names no subsystems; reactions are grouped by the subsystem or pathway that their identifiers have in BiGG, VMH, KEGG or MetaCyc, so a group may be only a fragment of its pathway.

167. inosine transport in via proton symport (periplasm) (INSt2pp)
   H+ [periplasm] + Inosine [periplasm] => H+ [cytoplasm] + Inosine [cytoplasm]
   Genes: nupG

168. isethionate transport via ABC system (periplasm) (ISETACabcpp)
   Isethionic acid [periplasm] + H2O [cytoplasm] + ATP [cytoplasm] => Phosphate [cytoplasm] + H+ [cytoplasm] + ADP [cytoplasm] + Isethionic acid [cytoplasm]
   Genes: (tauA and tauB and tauC) or (ssuA and ssuB and ssuC)

169. KDO(2)-lipid IV A transport via ABC system (periplasm) (K2L4Aabcpp)
   H2O [cytoplasm] + KDO(2)-lipid IV(A) [cytoplasm] + ATP [cytoplasm] => Phosphate [cytoplasm] + H+ [cytoplasm] + ADP [cytoplasm] + KDO(2)-lipid IV(A) [periplasm]
   Genes: msbA

170. L-alanyl-D-glutamate transport in via proton symport (periplasm) (LALADGLUtpp)
   H+ [periplasm] + L-alanine-D-glutamate [periplasm] => H+ [cytoplasm] + L-alanine-D-glutamate [cytoplasm]
   Genes: dtpA or dtpB or dtpC or dtpD

171. L-alanyl-L-glutamate transport in via proton symport (periplasm) (LALALGLUtpp)
   H+ [periplasm] + L-alanine-L-glutamate [periplasm] => H+ [cytoplasm] + L-alanine-L-glutamate [cytoplasm]
   Genes: dtpA or dtpB or dtpC or dtpD

172. L-leucine transport via ABC system (periplasm) (LEUabcpp)
   H2O [cytoplasm] + L-Leucine [periplasm] + ATP [cytoplasm] => L-Leucine [cytoplasm] + Phosphate [cytoplasm] + H+ [cytoplasm] + ADP [cytoplasm]
   Genes: (livF and livG and livH and livJ and livM) or (livF and livG and livH and livK and livM)

173. L-leucine reversible transport via proton symport (periplasm) (LEUt2rpp)
   H+ [periplasm] + L-Leucine [periplasm] <=> L-Leucine [cytoplasm] + H+ [cytoplasm]
   Genes: brnQ

174. Lipoate transport via proton symport (periplasm) (LIPOt2pp)
   H+ [periplasm] + Lipoate [periplasm] => H+ [cytoplasm] + Lipoate [cytoplasm]

175. L-Lyxose transport via proton symport (periplasm) (LYXt2pp)
   L-Lyxose [periplasm] + H+ [periplasm] => H+ [cytoplasm] + L-Lyxose [cytoplasm]
   Genes: rhaT

176. D-Malate transport via proton symport (2 H) (periplasm) (MALDt2_2pp)
   2 H+ [periplasm] + D-Malate [periplasm] => D-Malate [cytoplasm] + 2 H+ [cytoplasm]
   Genes: dctA

177. maltohexaose transport via ABC system (periplasm) (MALTHXabcpp)
   H2O [cytoplasm] + ATP [cytoplasm] + Maltohexaose [periplasm] => Phosphate [cytoplasm] + H+ [cytoplasm] + ADP [cytoplasm] + Maltohexaose [cytoplasm]
   Genes: malE and malF and malG and malK

178. maltopentaose transport via ABC system (periplasm) (MALTPTabcpp)
   H2O [cytoplasm] + Maltopentaose [periplasm] + ATP [cytoplasm] => Phosphate [cytoplasm] + Maltopentaose [cytoplasm] + H+ [cytoplasm] + ADP [cytoplasm]
   Genes: malE and malF and malG and malK

179. Maltotriose transport via ABC system (periplasm) (MALTTRabcpp), EC 3.6.3
   H2O [cytoplasm] + ATP [cytoplasm] + Maltotriose [periplasm] => ADP [cytoplasm] + H+ [cytoplasm] + Maltotriose [cytoplasm] + Phosphate [cytoplasm]
   Genes: malE and malF and malG and malK

180. maltotetraose transport via ABC system (periplasm) (MALTTTRabcpp), EC 3.6.3
   H2O [cytoplasm] + ATP [cytoplasm] + Maltotetraose [periplasm] => Phosphate [cytoplasm] + H+ [cytoplasm] + ADP [cytoplasm] + Maltotetraose [cytoplasm]
   Genes: malE and malF and malG and malK

181. maltose transport via ABC system (periplasm) (MALTabcpp), EC 3.6.3.19
   H2O [cytoplasm] + ATP [cytoplasm] + Maltose [periplasm] => Maltose [cytoplasm] + H+ [cytoplasm] + ADP [cytoplasm] + Phosphate [cytoplasm]
   Genes: malE and malF and malG and malK

182. maltose transport via PEP:Pyr PTS (periplasm) (MALTptspp)
   Phosphoenolpyruvate [cytoplasm] + Maltose [periplasm] => Pyruvate [cytoplasm] + Maltose 6'-phosphate [cytoplasm]
   Genes: crr and malX and ptsH and ptsI

183. Mannose-6-phosphate transport via phosphate antiport (periplasm) (MAN6Pt6_2pp)
   2 Phosphate [cytoplasm] + D-Mannose 6-phosphate [periplasm] => 2 Phosphate [periplasm] + D-Mannose 6-phosphate [cytoplasm]
   Genes: uhpT

184. 2-O-alpha-mannosyl-D-glycerate transport via PEP:Pyr PTS (periplasm) (MANGLYCptspp)
   Phosphoenolpyruvate [cytoplasm] + 2(alpha-D-Mannosyl)-D-glycerate [periplasm] => Pyruvate [cytoplasm] + 2(alpha-D-Mannosyl-6-phosphate)-D-glycerate [cytoplasm]
   Genes: mngA and ptsH and ptsI

185. D-mannose transport via PEP:Pyr PTS (periplasm) (MANptspp)
   Phosphoenolpyruvate [cytoplasm] + D-Mannose [periplasm] => Pyruvate [cytoplasm] + D-Mannose 6-phosphate [cytoplasm]
   Genes: manX and manY and manZ and ptsH and ptsI

186. Methanol reversible transport via diffusion (periplasm) (MEOHtrpp)
   Methanol [periplasm] <=> Methanol [cytoplasm]
   Genes: none (spontaneous)

187. D-methionine transport via ABC system (periplasm) (METDabcpp)
   H2O [cytoplasm] + ATP [cytoplasm] + D-Methionine [periplasm] => D-Methionine [cytoplasm] + H+ [cytoplasm] + ADP [cytoplasm] + Phosphate [cytoplasm]
   Genes: metI and metN and metQ

188. L-methionine S-oxide transport via ABC system (periplasm) (METSOX1abcpp)
   L-Methionine Sulfoxide [periplasm] + H2O [cytoplasm] + ATP [cytoplasm] => Phosphate [cytoplasm] + L-Methionine Sulfoxide [cytoplasm] + H+ [cytoplasm] + ADP [cytoplasm]

189. L-methionine R-oxide transport via ABC system (periplasm) (METSOX2abcpp)
   H2O [cytoplasm] + ATP [cytoplasm] + L-methionine-R-sulfoxide [periplasm] => L-methionine-R-sulfoxide [cytoplasm] + H+ [cytoplasm] + ADP [cytoplasm] + Phosphate [cytoplasm]

190. L-methionine transport via ABC system (periplasm) (METabcpp)
   H2O [cytoplasm] + ATP [cytoplasm] + L-Methionine [periplasm] => L-Methionine [cytoplasm] + H+ [cytoplasm] + ADP [cytoplasm] + Phosphate [cytoplasm]
   Genes: metI and metN and metQ

191. S-methylmethionine permease (periplasm) (MMETt2pp)
   S-Methyl-L-methionine [periplasm] + H+ [periplasm] => S-Methyl-L-methionine [cytoplasm] + H+ [cytoplasm]
   Genes: mmuP

192. mannitol transport via PEP:Pyr PTS (periplasm) (MNLptspp)
   D-Mannitol [periplasm] + Phosphoenolpyruvate [cytoplasm] => Pyruvate [cytoplasm] + D-Mannitol 1-phosphate [cytoplasm]
   Genes: mtlA and ptsH and ptsI

193. manganese (Mn+2) transport in via proton symport (periplasm) (MNt2pp)
   H+ [periplasm] + Mn2+ [periplasm] => Mn2+ [cytoplasm] + H+ [cytoplasm]
   Genes: mntH

194. methanesulfonate transport via ABC system (periplasm) (MSO3abcpp)
   H2O [cytoplasm] + methanesulfonate [periplasm] + ATP [cytoplasm] => methanesulfonate [cytoplasm] + Phosphate [cytoplasm] + H+ [cytoplasm] + ADP [cytoplasm]
   Genes: ssuA and ssuB and ssuC

195. Nicotinic acid uptake (periplasm) (NACtpp)
   Nicotinate [periplasm] => Nicotinate [cytoplasm]

196. NMN permease (periplasm) (NMNPtpp)
   NMN [periplasm] => NMN [cytoplasm]
   Genes: pnuC

197. NMN transport via NMN glycohydrolase (periplasm) (NMNt7pp), EC 3.2.2.14
   H2O [cytoplasm] + NMN [periplasm] => alpha-D-Ribose 5-phosphate [cytoplasm] + Nicotinamide [cytoplasm] + H+ [cytoplasm]

198. Orotate transport via proton symport (2 H) (periplasm) (OROTt2_2pp)
   2 H+ [periplasm] + Orotate [periplasm] => Orotate [cytoplasm] + 2 H+ [cytoplasm]
   Genes: dctA

199. phosphatidate transport via ABC system (n-C12:0, periplasm) (PA120abcpp)
   H2O [cytoplasm] + 1,2-didodecanoyl-sn-glycerol 3-phosphate [cytoplasm] + ATP [cytoplasm] => 1,2-didodecanoyl-sn-glycerol 3-phosphate [periplasm] + Phosphate [cytoplasm] + H+ [cytoplasm] + ADP [cytoplasm]
   Genes: msbA

200. phosphatidate transport via ABC system (n-C14:0, periplasm) (PA140abcpp)
   H2O [cytoplasm] + ATP [cytoplasm] + 1,2-ditetradecanoyl-sn-glycerol 3-phosphate [cytoplasm] => Phosphate [cytoplasm] + H+ [cytoplasm] + ADP [cytoplasm] + 1,2-ditetradecanoyl-sn-glycerol 3-phosphate [periplasm]
   Genes: msbA

201. phosphatidate transport via ABC system (n-C14:1, periplasm) (PA141abcpp)
   H2O [cytoplasm] + ATP [cytoplasm] + 1,2-ditetradec-7-enoyl-sn-glycerol 3-phosphate [cytoplasm] => Phosphate [cytoplasm] + H+ [cytoplasm] + ADP [cytoplasm] + 1,2-ditetradec-7-enoyl-sn-glycerol 3-phosphate [periplasm]
   Genes: msbA

202. phosphatidate transport via ABC system (n-C16:0, periplasm) (PA160abcpp)
   H2O [cytoplasm] + ATP [cytoplasm] + 1,2-dihexadecanoyl-sn-glycerol 3-phosphate [cytoplasm] => Phosphate [cytoplasm] + H+ [cytoplasm] + ADP [cytoplasm] + 1,2-dihexadecanoyl-sn-glycerol 3-phosphate [periplasm]
   Genes: msbA

203. phosphatidate transport via ABC system (n-C16:1, periplasm) (PA161abcpp)
   H2O [cytoplasm] + ATP [cytoplasm] + 1,2-dihexadec-9-enoyl-sn-glycerol 3-phosphate [cytoplasm] => Phosphate [cytoplasm] + H+ [cytoplasm] + ADP [cytoplasm] + 1,2-dihexadec-9-enoyl-sn-glycerol 3-phosphate [periplasm]
   Genes: msbA

204. phosphatidate transport via ABC system (n-C18:0, periplasm) (PA180abcpp)
   H2O [cytoplasm] + 1,2-dioctadecanoyl-sn-glycerol 3-phosphate [cytoplasm] + ATP [cytoplasm] => Phosphate [cytoplasm] + 1,2-dioctadecanoyl-sn-glycerol 3-phosphate [periplasm] + H+ [cytoplasm] + ADP [cytoplasm]
   Genes: msbA

205. phosphatidate transport via ABC system (n-C18:1, periplasm) (PA181abcpp)
   1,2-dioctadec-11-enoyl-sn-glycerol 3-phosphate [cytoplasm] + H2O [cytoplasm] + ATP [cytoplasm] => 1,2-dioctadec-11-enoyl-sn-glycerol 3-phosphate [periplasm] + Phosphate [cytoplasm] + H+ [cytoplasm] + ADP [cytoplasm]
   Genes: msbA

206. phenylacetaldehyde reversible transport via proton symport (periplasm) (PACALDt2rpp)
   H+ [periplasm] + Phenylacetaldehyde [periplasm] <=> H+ [cytoplasm] + Phenylacetaldehyde [cytoplasm]

207. phosphatidylethanolamine transport via ABC system (n-C12:0, periplasm) (PE120abcpp)
   H2O [cytoplasm] + ATP [cytoplasm] + phosphatidylethanolamine (didodecanoyl, n-C12:0) [cytoplasm] => Phosphate [cytoplasm] + H+ [cytoplasm] + ADP [cytoplasm] + phosphatidylethanolamine (didodecanoyl, n-C12:0) [periplasm]
   Genes: msbA

208. phosphatidylethanolamine transport via ABC system (n-C14:0, periplasm) (PE140abcpp)
   H2O [cytoplasm] + phosphatidylethanolamine (ditetradecanoyl, n-C14:0) [cytoplasm] + ATP [cytoplasm] => Phosphate [cytoplasm] + phosphatidylethanolamine (ditetradecanoyl, n-C14:0) [periplasm] + H+ [cytoplasm] + ADP [cytoplasm]
   Genes: msbA

209. phosphatidylethanolamine transport via ABC system (n-C14:1, periplasm) (PE141abcpp)
   phosphatidylethanolamine (ditetradec-7-enoyl, n-C14:1) [cytoplasm] + H2O [cytoplasm] + ATP [cytoplasm] => Phosphate [cytoplasm] + H+ [cytoplasm] + ADP [cytoplasm] + phosphatidylethanolamine (ditetradec-7-enoyl, n-C14:1) [periplasm]
   Genes: msbA

210. phosphatidylethanolamine transport via ABC system (n-C16:0, periplasm) (PE160abcpp)
   H2O [cytoplasm] + phosphatidylethanolamine (dihexadecanoyl, n-C16:0) [cytoplasm] + ATP [cytoplasm] => phosphatidylethanolamine (dihexadecanoyl, n-C16:0) [periplasm] + Phosphate [cytoplasm] + H+ [cytoplasm] + ADP [cytoplasm]
   Genes: msbA

211. phosphatidylethanolamine transport via ABC system (n-C16:1, periplasm) (PE161abcpp)
   H2O [cytoplasm] + phosphatidylethanolamine (dihexadec-9enoyl, n-C16:1) [cytoplasm] + ATP [cytoplasm] => Phosphate [cytoplasm] + H+ [cytoplasm] + ADP [cytoplasm] + phosphatidylethanolamine (dihexadec-9enoyl, n-C16:1) [periplasm]
   Genes: msbA

212. phosphatidylethanolamine transport via ABC system (n-C18:0, periplasm) (PE180abcpp)
   H2O [cytoplasm] + ATP [cytoplasm] + phosphatidylethanolamine (dioctadecanoyl, n-C18:0) [cytoplasm] => Phosphate [cytoplasm] + H+ [cytoplasm] + ADP [cytoplasm] + phosphatidylethanolamine (dioctadecanoyl, n-C18:0) [periplasm]
   Genes: msbA

213. phosphatidylethanolamine transport via ABC system (n-C18:1, periplasm) (PE181abcpp)
   H2O [cytoplasm] + ATP [cytoplasm] + phosphatidylethanolamine (dioctadec-11-enoyl, n-C18:1) [cytoplasm] => Phosphate [cytoplasm] + H+ [cytoplasm] + ADP [cytoplasm] + phosphatidylethanolamine (dioctadec-11-enoyl, n-C18:1) [periplasm]
   Genes: msbA

214. phosphatidylglycerol transport via ABC system (n-C12:0, periplasm) (PG120abcpp)
   H2O [cytoplasm] + Phosphatidylglycerol (didodecanoyl, n-C12:0) [cytoplasm] + ATP [cytoplasm] => Phosphate [cytoplasm] + Phosphatidylglycerol (didodecanoyl, n-C12:0) [periplasm] + H+ [cytoplasm] + ADP [cytoplasm]
   Genes: msbA

215. phosphatidylglycerol transport via ABC system (n-C14:0, periplasm) (PG140abcpp)
   H2O [cytoplasm] + ATP [cytoplasm] + Phosphatidylglycerol (ditetradecanoyl, n-C14:0) [cytoplasm] => Phosphatidylglycerol (ditetradecanoyl, n-C14:0) [periplasm] + H+ [cytoplasm] + ADP [cytoplasm] + Phosphate [cytoplasm]
   Genes: msbA

216. phosphatidylglycerol transport via ABC system (n-C14:1, periplasm) (PG141abcpp)
   H2O [cytoplasm] + ATP [cytoplasm] + Phosphatidylglycerol (ditetradec-7-enoyl, n-C14:1) [cytoplasm] => Phosphate [cytoplasm] + H+ [cytoplasm] + ADP [cytoplasm] + Phosphatidylglycerol (ditetradec-7-enoyl, n-C14:1) [periplasm]
   Genes: msbA

217. phosphatidylglycerol transport via ABC system (n-C16:0, periplasm) (PG160abcpp)
   H2O [cytoplasm] + ATP [cytoplasm] + Phosphatidylglycerol (dihexadecanoyl, n-C16:0) [cytoplasm] => Phosphate [cytoplasm] + H+ [cytoplasm] + ADP [cytoplasm] + Phosphatidylglycerol (dihexadecanoyl, n-C16:0) [periplasm]
   Genes: msbA

218. phosphatidylglycerol transport via ABC system (n-C16:1, periplasm) (PG161abcpp)
   H2O [cytoplasm] + ATP [cytoplasm] + Phosphatidylglycerol (dihexadec-9-enoyl, n-C16:1) [cytoplasm] => Phosphate [cytoplasm] + H+ [cytoplasm] + ADP [cytoplasm] + Phosphatidylglycerol (dihexadec-9-enoyl, n-C16:1) [periplasm]
   Genes: msbA

219. phosphatidylglycerol transport via ABC system (n-C18:0, periplasm) (PG180abcpp)
   H2O [cytoplasm] + Phosphatidylglycerol (dioctadecanoyl, n-C18:0) [cytoplasm] + ATP [cytoplasm] => Phosphatidylglycerol (dioctadecanoyl, n-C18:0) [periplasm] + Phosphate [cytoplasm] + H+ [cytoplasm] + ADP [cytoplasm]
   Genes: msbA

220. phosphatidylglycerol transport via ABC system (n-C18:1, periplasm) (PG181abcpp)
   H2O [cytoplasm] + Phosphatidylglycerol (dioctadec-11-enoyl, n-C18:1) [cytoplasm] + ATP [cytoplasm] => Phosphate [cytoplasm] + H+ [cytoplasm] + ADP [cytoplasm] + Phosphatidylglycerol (dioctadec-11-enoyl, n-C18:1) [periplasm]
   Genes: msbA

221. phosphatidylglycerophosphate transport via ABC system (n-C12:0, periplasm) (PGP120abcpp)
   H2O [cytoplasm] + ATP [cytoplasm] + Phosphatidylglycerophosphate (didodecanoyl, n-C12:0) [cytoplasm] => Phosphate [cytoplasm] + H+ [cytoplasm] + ADP [cytoplasm] + Phosphatidylglycerophosphate (didodecanoyl, n-C12:0) [periplasm]
   Genes: msbA

222. phosphatidylglycerophosphate transport via ABC system (n-C14:0, periplasm) (PGP140abcpp)
   H2O [cytoplasm] + Phosphatidylglycerophosphate (ditetradecanoyl, n-C14:0) [cytoplasm] + ATP [cytoplasm] => Phosphate [cytoplasm] + H+ [cytoplasm] + ADP [cytoplasm] + Phosphatidylglycerophosphate (ditetradecanoyl, n-C14:0) [periplasm]
   Genes: msbA

223. phosphatidylglycerophosphate transport via ABC system (n-C14:1, periplasm) (PGP141abcpp)
   H2O [cytoplasm] + Phosphatidylglycerophosphate (ditetradec-7-enoyl, n-C14:1) [cytoplasm] + ATP [cytoplasm] => Phosphatidylglycerophosphate (ditetradec-7-enoyl, n-C14:1) [periplasm] + Phosphate [cytoplasm] + H+ [cytoplasm] + ADP [cytoplasm]
   Genes: msbA

224. phosphatidylglycerophosphate transport via ABC system (n-C16:0, periplasm) (PGP160abcpp)
   H2O [cytoplasm] + Phosphatidylglycerophosphate (dihexadecanoyl, n-C16:0) [cytoplasm] + ATP [cytoplasm] => Phosphate [cytoplasm] + Phosphatidylglycerophosphate (dihexadecanoyl, n-C16:0) [periplasm] + H+ [cytoplasm] + ADP [cytoplasm]
   Genes: msbA

225. phosphatidylglycerophosphate transport via ABC system (n-C16:1, periplasm) (PGP161abcpp)
   H2O [cytoplasm] + Phosphatidylglycerophosphate (dihexadec-9-enoyl, n-C16:1) [cytoplasm] + ATP [cytoplasm] => Phosphate [cytoplasm] + Phosphatidylglycerophosphate (dihexadec-9-enoyl, n-C16:1) [periplasm] + H+ [cytoplasm] + ADP [cytoplasm]
   Genes: msbA

226. phosphatidylglycerophosphate transport via ABC system (n-C18:0, periplasm) (PGP180abcpp)
   H2O [cytoplasm] + ATP [cytoplasm] + Phosphatidylglycerophosphate (dioctadecanoyl, n-C18:0) [cytoplasm] => Phosphate [cytoplasm] + H+ [cytoplasm] + ADP [cytoplasm] + Phosphatidylglycerophosphate (dioctadecanoyl, n-C18:0) [periplasm]
   Genes: msbA

227. phosphatidylglycerophosphate transport via ABC system (n-C18:1, periplasm) (PGP181abcpp)
   H2O [cytoplasm] + ATP [cytoplasm] + Phosphatidylglycerophosphate (dioctadec-11-enoyl, n-C18:1) [cytoplasm] => Phosphatidylglycerophosphate (dioctadec-11-enoyl, n-C18:1) [periplasm] + Phosphate [cytoplasm] + H+ [cytoplasm] + ADP [cytoplasm]
   Genes: msbA

228. protoheme transport via ABC system (periplasm) (PHEMEabcpp), EC 3.6.3.41
   Protoheme [cytoplasm] + H2O [cytoplasm] + ATP [cytoplasm] => Phosphate [cytoplasm] + Protoheme [periplasm] + ADP [cytoplasm] + H+ [cytoplasm]
   Genes: ccmA and ccmB and ccmC and ccmD and ccmE

229. L-phenylalanine reversible transport via proton symport (periplasm) (PHEt2rpp)
   H+ [periplasm] + L-Phenylalanine [periplasm] <=> H+ [cytoplasm] + L-Phenylalanine [cytoplasm]
   Genes: yddG or aroP or pheP

230. Pantothenate sodium symporter (periplasm) (PNTOt4pp)
   Sodium [periplasm] + (R)-Pantothenate [periplasm] => Sodium [cytoplasm] + (R)-Pantothenate [cytoplasm]
   Genes: panF

231. propanal transport via channel (periplasm) (PPALtpp)
   Propanal [cytoplasm] <=> Propanal [periplasm]

232. Na+/Propionate symporter (periplasm) (PPAt4pp)
   Sodium [periplasm] + Propionate (n-C3:0) [periplasm] => Propionate (n-C3:0) [cytoplasm] + Sodium [cytoplasm]
   Genes: putP

233. 3-phenylpropionate transport via proton symport, reversible (periplasm) (PPPNt2rpp)
   H+ [periplasm] + Phenylpropanoate [periplasm] <=> H+ [cytoplasm] + Phenylpropanoate [cytoplasm]
   Genes: hcaT

234. L-Prolinylglycine (Pro-Gly) transport via ABC system (periplasm) (PROGLYabcpp)
   H2O [cytoplasm] + ATP [cytoplasm] + L-Prolinylglycine [periplasm] => Phosphate [cytoplasm] + H+ [cytoplasm] + ADP [cytoplasm] + L-Prolinylglycine [cytoplasm]
   Genes: dppA and dppB and dppC and dppD and dppF

235. L-proline transport via ABC system (periplasm) (PROabcpp)
   H2O [cytoplasm] + L-Proline [periplasm] + ATP [cytoplasm] => Phosphate [cytoplasm] + H+ [cytoplasm] + ADP [cytoplasm] + L-Proline [cytoplasm]
   Genes: proV and proW and proX

236. L-proline reversible transport via proton symport (periplasm) (PROt2rpp)
   H+ [periplasm] + L-Proline [periplasm] <=> L-Proline [cytoplasm] + H+ [cytoplasm]
   Genes: proP

237. Na+/Proline-L symporter (periplasm) (PROt4pp)
   L-Proline [periplasm] + Sodium [periplasm] => L-Proline [cytoplasm] + Sodium [cytoplasm]
   Genes: putP

238. psicoselysine transport via proton symport (periplasm) (PSCLYSt2pp)
   H+ [periplasm] + psicoselysine [periplasm] => H+ [cytoplasm] + psicoselysine [cytoplasm]
   Genes: frlA

239. putrescine transport via ABC system (periplasm) (PTRCabcpp), EC 3.6.3.31
   H2O [cytoplasm] + ATP [cytoplasm] + Putrescine [periplasm] => Phosphate [cytoplasm] + H+ [cytoplasm] + ADP [cytoplasm] + Putrescine [cytoplasm]
   Genes: (potF and potG and potH and potI) or (potA and potB and potC and potD) or (ydcS and ydcT and ydcU and ydcV)

240. putrescine/ornithine antiporter (periplasm) (PTRCORNt7pp)
   Putrescine [periplasm] + Ornithine [cytoplasm] <=> Ornithine [periplasm] + Putrescine [cytoplasm]
   Genes: potE

241. arginine/ornithine antiporter (periplasm) (ARGORNt7pp)
   L-Arginine [periplasm] + Ornithine [cytoplasm] <=> L-Arginine [cytoplasm] + Ornithine [periplasm]
   Genes: ydgI

242. Arginine/agmatine antiport (periplasm) (ARGAGMt7pp)
   Agmatine [cytoplasm] + L-Arginine [periplasm] <=> L-Arginine [cytoplasm] + Agmatine [periplasm]
   Genes: adiC

243. L-arginine transport out via proton antiport (cytoplasm to periplasm) (ARGt3pp)
   H+ [periplasm] + L-Arginine [cytoplasm] => L-Arginine [periplasm] + H+ [cytoplasm]
   Genes: argO

244. L-arginine transport via ABC system (periplasm) (ARGabcpp), EC 3.6.3.21
   H2O [cytoplasm] + L-Arginine [periplasm] + ATP [cytoplasm] => Phosphate [cytoplasm] + L-Arginine [cytoplasm] + H+ [cytoplasm] + ADP [cytoplasm]
   Genes: (argT and hisM and hisP and hisQ) or (artI and artJ and artM and artP and artQ)

245. ornithine transport via ABC system (periplasm) (ORNabcpp), EC 3.6.3.21
   H2O [cytoplasm] + ATP [cytoplasm] + Ornithine [periplasm] => Phosphate [cytoplasm] + H+ [cytoplasm] + ADP [cytoplasm] + Ornithine [cytoplasm]
   Genes: argT and hisM and hisP and hisQ

246. putrescine transport in via proton symport (PTRCt2pp)
   H+ [periplasm] + Putrescine [periplasm] => H+ [cytoplasm] + Putrescine [cytoplasm]
   Genes: puuP or potE

247. pyridoxamine import (PYDAMtpp)
   Pyridoxamine [periplasm] => Pyridoxamine [cytoplasm]

248. pyridoxine import (PYDXNtpp)
   Pyridoxine [periplasm] => Pyridoxine [cytoplasm]

249. pyridoxal import (PYDXtpp)
   Pyridoxal [periplasm] => Pyridoxal [cytoplasm]

250. Quinate transport (periplasm) (QUIN2tpp)
   Quinate [periplasm] <=> Quinate [cytoplasm]

251. D-ribose transport via ABC system (periplasm) (RIBabcpp), EC 3.6.3.17
   H2O [cytoplasm] + D-Ribose [periplasm] + ATP [cytoplasm] => Phosphate [cytoplasm] + D-Ribose [cytoplasm] + ADP [cytoplasm] + H+ [cytoplasm]
   Genes: (yjfF and ytfQ and ytfR and ytfT) or (rbsA and rbsB and rbsC and rbsD) or (alsA and alsB and alsC)

252. L-rhamnose transport via proton symport (periplasm) (RMNtpp)
   H+ [periplasm] + L-Rhamnose [periplasm] => L-Rhamnose [cytoplasm] + H+ [cytoplasm]
   Genes: rhaT

253. D-sorbitol transport via PEP:Pyr PTS (periplasm) (SBTptspp)
   Phosphoenolpyruvate [cytoplasm] + D-Sorbitol [periplasm] => Pyruvate [cytoplasm] + D-Sorbitol 6-phosphate [cytoplasm]
   Genes: ptsH and ptsI and srlA and srlB and srlE

254. L-serine reversible transport via proton symport (periplasm) (SERt2rpp)
   H+ [periplasm] + L-Serine [periplasm] <=> L-Serine [cytoplasm] + H+ [cytoplasm]
   Genes: sdaC or tdcC

255. L-serine via sodium symport (periplasm) (SERt4pp)
   Sodium [periplasm] + L-Serine [periplasm] => L-Serine [cytoplasm] + Sodium [cytoplasm]
   Genes: sstT

256. shikimate transport in via proton symport (periplasm) (SKMt2pp)
   H+ [periplasm] + Shikimate [periplasm] => H+ [cytoplasm] + Shikimate [cytoplasm]
   Genes: shiA

257. sucrose transport via PEP:Pyr  (periplasm) (SUCptspp)
   Phosphoenolpyruvate [cytoplasm] + Sucrose [periplasm] => Pyruvate [cytoplasm] + Sucrose 6-phosphate [cytoplasm]
   Genes: crr and murP and ptsH and ptsI

258. sulfoacetate transport via ABC system (periplasm) (SULFACabcpp)
   H2O [cytoplasm] + sulfoacetate [periplasm] + ATP [cytoplasm] => Phosphate [cytoplasm] + sulfoacetate [cytoplasm] + H+ [cytoplasm] + ADP [cytoplasm]
   Genes: ssuA and ssuB and ssuC

259. D-tartrate transport via proton symport (3 H) (periplasm) (TARTt2_3pp)
   3 H+ [periplasm] + D-tartrate [periplasm] => D-tartrate [cytoplasm] + 3 H+ [cytoplasm]
   Genes: dcuB

260. taurine transport via ABC system (periplasm) (TAURabcpp), EC 3.6.3.36
   H2O [cytoplasm] + Taurine [periplasm] + ATP [cytoplasm] => Phosphate [cytoplasm] + Taurine [cytoplasm] + H+ [cytoplasm] + ADP [cytoplasm]
   Genes: tauA and tauB and tauC

261. thiol:disulfide reductase (DsbC) (TDSR1)
   protein disulfide isomerase II (oxidized) [periplasm] + fused thiol:disulfide interchange protein (reduced) [cytoplasm] => fused thiol:disulfide interchange protein (oxidized) [cytoplasm] + protein disulfide isomerase II (reduced) [periplasm]
   Genes: dsbC and dsbD

262. thiol:disulfide reductase (DsbG) (TDSR2)
   periplasmic disulfide isomerase/thiol-disulphide oxidase (oxidized) [periplasm] + fused thiol:disulfide interchange protein (reduced) [cytoplasm] => fused thiol:disulfide interchange protein (oxidized) [cytoplasm] + periplasmic disulfide isomerase/thiol-disulphide oxidase (reduced) [periplasm]
   Genes: dsbD and dsbG

263. thymidine transport in via proton symport (periplasm) (THMDt2pp)
   H+ [periplasm] + Thymidine [periplasm] => Thymidine [cytoplasm] + H+ [cytoplasm]
   Genes: nupC or nupG

264. thiamine transport via ABC system (periplasm) (THMabcpp)
   H2O [cytoplasm] + Thiamin [periplasm] + ATP [cytoplasm] => Thiamin [cytoplasm] + Phosphate [cytoplasm] + H+ [cytoplasm] + ADP [cytoplasm]
   Genes: thiB and thiP and thiQ

265. thymine transport out via proton antiport (periplasm) (THYMt3pp)
   Thymine [cytoplasm] + H+ [periplasm] => Thymine [periplasm] + H+ [cytoplasm]

266. trehalose transport via PEP:Pyr PTS (periplasm) (TREptspp), EC 2.7.1.69
   Trehalose [periplasm] + Phosphoenolpyruvate [cytoplasm] => Pyruvate [cytoplasm] + alpha,alpha'-Trehalose 6-phosphate [cytoplasm]
   Genes: crr and ptsH and ptsI and treB

267. L-tryptophan reversible transport via proton symport (periplasm) (TRPt2rpp)
   H+ [periplasm] + L-Tryptophan [periplasm] <=> H+ [cytoplasm] + L-Tryptophan [cytoplasm]
   Genes: mtr or tnaB or yddG or aroP

268. L-tyrosine reversible transport via proton symport (periplasm) (TYRt2rpp)
   H+ [periplasm] + L-Tyrosine [periplasm] <=> H+ [cytoplasm] + L-Tyrosine [cytoplasm]
   Genes: yddG or tyrP or aroP or pheP

269. uracil transport in via proton symport (periplasm) (URAt2pp)
   Uracil [periplasm] + H+ [periplasm] => Uracil [cytoplasm] + H+ [cytoplasm]
   Genes: uraA

270. Urea transport via facilitate diffusion (periplasm) (UREAtpp)
   Urea [periplasm] <=> Urea [cytoplasm]
   Genes: glpF

271. uridine transport in via proton symport (periplasm) (URIt2pp)
   Uridine [periplasm] + H+ [periplasm] => H+ [cytoplasm] + Uridine [cytoplasm]
   Genes: nupC or nupG

272. L-valine transport via ABC system (periplasm) (VALabcpp)
   H2O [cytoplasm] + ATP [cytoplasm] + L-Valine [periplasm] => Phosphate [cytoplasm] + H+ [cytoplasm] + ADP [cytoplasm] + L-Valine [cytoplasm]
   Genes: livF and livG and livH and livJ and livM

273. L-valine reversible transport via proton symport (periplasm) (VALt2rpp)
   H+ [periplasm] + L-Valine [periplasm] <=> H+ [cytoplasm] + L-Valine [cytoplasm]
   Genes: brnQ or (ygaH and ygaZ)

274. xanthine transport in via proton symport (periplasm) (XANt2pp)
   H+ [periplasm] + Xanthine [periplasm] => H+ [cytoplasm] + Xanthine [cytoplasm]
   Genes: xanP or xanQ

275. xanthine reversible transport (periplasm) (XANtpp)
   Xanthine [periplasm] <=> Xanthine [cytoplasm]

276. Xanthosine transport via proton symport (periplasm) (XTSNt2rpp)
   H+ [periplasm] + Xanthosine [periplasm] <=> Xanthosine [cytoplasm] + H+ [cytoplasm]
   Genes: xapB

277. L-xylulose transport in via proton symport (periplasm) (XYLUt2pp)
   H+ [periplasm] + L-Xylulose [periplasm] => H+ [cytoplasm] + L-Xylulose [cytoplasm]
   Genes: yiaM and yiaN and yiaO

278. D-xylose transport via ABC system (periplasm) (XYLabcpp)
   D-Xylose [periplasm] + H2O [cytoplasm] + ATP [cytoplasm] => Phosphate [cytoplasm] + H+ [cytoplasm] + ADP [cytoplasm] + D-Xylose [cytoplasm]
   Genes: xylF and xylG and xylH

279. D-xylose transport in via proton symport (periplasm) (XYLt2pp)
   D-Xylose [periplasm] + H+ [periplasm] => H+ [cytoplasm] + D-Xylose [cytoplasm]
   Genes: xylE

280. L-arabinose transport via ABC system (periplasm) (ARBabcpp), EC 3.6.3.17
   H2O [cytoplasm] + L-Arabinose [periplasm] + ATP [cytoplasm] => H+ [cytoplasm] + L-Arabinose [cytoplasm] + ADP [cytoplasm] + Phosphate [cytoplasm]
   Genes: araF and araG and araH

281. L-arabinose transport via proton symport (periplasm) (ARBt2rpp)
   L-Arabinose [periplasm] + H+ [periplasm] <=> H+ [cytoplasm] + L-Arabinose [cytoplasm]
   Genes: araE

282. L-arabinose transport via proton antiport (periplasm) (ARBt3ipp)
   H+ [periplasm] + L-Arabinose [cytoplasm] => L-Arabinose [periplasm] + H+ [cytoplasm]
   Genes: ydeA

283. Lysine/Cadaverine antiporter (periplasm) (CADVtpp)
   H+ [periplasm] + L-Lysine [periplasm] + 1,5-Diaminopentane [cytoplasm] => L-Lysine [cytoplasm] + H+ [cytoplasm] + 1,5-Diaminopentane [periplasm]
   Genes: cadB

284. L-lysine transport out via proton antiport (cytoplasm to periplasm) (LYSt3pp)
   H+ [periplasm] + L-Lysine [cytoplasm] => L-Lysine [periplasm] + H+ [cytoplasm]
   Genes: argO

285. L-lysine transport via ABC system (periplasm) (LYSabcpp), EC 3.6.3.21
   H2O [cytoplasm] + L-Lysine [periplasm] + ATP [cytoplasm] => Phosphate [cytoplasm] + L-Lysine [cytoplasm] + H+ [cytoplasm] + ADP [cytoplasm]
   Genes: argT and hisM and hisP and hisQ

286. L-lysine transport in via proton symport (periplasm) (LYSt2pp)
   H+ [periplasm] + L-Lysine [periplasm] => L-Lysine [cytoplasm] + H+ [cytoplasm]
   Genes: lysP

287. citrate transport out via proton antiport (periplasm) (CITt3pp)
   H+ [periplasm] + Citrate [cytoplasm] => H+ [cytoplasm] + Citrate [periplasm]

288. Citrate transport via succinate antiport (periplasm) (CITt7pp)
   Succinate [cytoplasm] + Citrate [periplasm] => Citrate [cytoplasm] + Succinate [periplasm]
   Genes: citT

289. succinate transport via proton symport (2 H) (periplasm) (SUCCt2_2pp)
   2 H+ [periplasm] + Succinate [periplasm] => 2 H+ [cytoplasm] + Succinate [cytoplasm]
   Genes: dctA

290. succinate:aspartate antiporter (periplasm) (SUCASPtpp)
   Succinate [cytoplasm] + L-Aspartate [periplasm] => L-Aspartate [cytoplasm] + Succinate [periplasm]
   Genes: dcuA or dcuB or dcuC Closed in the default model.

291. Succintate transport via proton symport (3 H) (periplasm) (SUCCt2_3pp)
   3 H+ [periplasm] + Succinate [periplasm] => 3 H+ [cytoplasm] + Succinate [cytoplasm]
   Genes: dcuB or dcuA

292. succinate transport out via proton antiport (periplasm) (SUCCt3pp)
   H+ [periplasm] + Succinate [cytoplasm] => H+ [cytoplasm] + Succinate [periplasm]

293. Tartrate/succinate antiporter (periplasm) (TARTRt7pp)
   L-tartrate [periplasm] + Succinate [cytoplasm] <=> L-tartrate [cytoplasm] + Succinate [periplasm]
   Genes: ttdT

294. succinate:fumarate antiporter (periplasm) (SUCFUMtpp)
   Fumarate [periplasm] + Succinate [cytoplasm] => Fumarate [cytoplasm] + Succinate [periplasm]
   Genes: dcuB or dcuC or dcuA Closed in the default model.

295. succinate:malate antiporter (periplasm) (SUCMALtpp)
   L-Malate [periplasm] + Succinate [cytoplasm] => L-Malate [cytoplasm] + Succinate [periplasm]
   Genes: dcuA or dcuB or dcuC Closed in the default model.

296. L-malate transport out via proton antiport (periplasm) (MALt3pp)
   H+ [periplasm] + L-Malate [cytoplasm] => H+ [cytoplasm] + L-Malate [periplasm]

297. Malate transport via proton symport (2 H) (periplasm) (MALt2_2pp)
   2 H+ [periplasm] + L-Malate [periplasm] => L-Malate [cytoplasm] + 2 H+ [cytoplasm]
   Genes: dctA

298. Malate transport via proton symport (3 H) (periplasm) (MALt2_3pp)
   3 H+ [periplasm] + L-Malate [periplasm] => L-Malate [cytoplasm] + 3 H+ [cytoplasm]
   Genes: dcuB or dcuA

299. succinate:D-tartrate antiporter (periplasm) (SUCTARTtpp)
   D-tartrate [periplasm] + Succinate [cytoplasm] => D-tartrate [cytoplasm] + Succinate [periplasm]
   Genes: dcuB Closed in the default model.

300. D-carnitine transport via ABC system (periplasm) (CRNDabcpp)
   D-Carnitine [periplasm] + H2O [cytoplasm] + ATP [cytoplasm] => Phosphate [cytoplasm] + H+ [cytoplasm] + ADP [cytoplasm] + D-Carnitine [cytoplasm]
   Genes: proV and proW and proX

301. D-carnitine outward transport (H+ antiport) (CRNDt2rpp)
   H+ [periplasm] + D-Carnitine [periplasm] <=> H+ [cytoplasm] + D-Carnitine [cytoplasm]
   Genes: proP

302. L-carnitine/D-carnitine antiporter (periplasm) (CRNt8pp)
   L-Carnitine [periplasm] + D-Carnitine [cytoplasm] => D-Carnitine [periplasm] + L-Carnitine [cytoplasm]
   Genes: caiT

303. L-cysteine export via ABC system (cytoplasm to periplasm) (CYSabc2pp), EC 3.6.3.21
   H2O [cytoplasm] + ATP [cytoplasm] + L-Cysteine [cytoplasm] => L-Cysteine [periplasm] + H+ [cytoplasm] + ADP [cytoplasm] + Phosphate [cytoplasm]
   Genes: cydC and cydD

304. L-cysteine uptake via ABC system (periplasm) (CYSabcpp), EC 3.6.3.21
   H2O [cytoplasm] + ATP [cytoplasm] + L-Cysteine [periplasm] => Phosphate [cytoplasm] + H+ [cytoplasm] + ADP [cytoplasm] + L-Cysteine [cytoplasm]

305. L-cysteine export via facilitated transport (CYStpp)
   L-Cysteine [cytoplasm] => L-Cysteine [periplasm]
   Genes: eamB or eamA

306. formate transport via proton symport (uptake only, periplasm) (FORt2pp)
   H+ [periplasm] + Formate [periplasm] => H+ [cytoplasm] + Formate [cytoplasm]
   Genes: focA or focB

307. formate transport via diffusion (cytoplasm to periplasm) (FORtppi)
   Formate [cytoplasm] => Formate [periplasm]
   Genes: focA or focB

308. glutathione export via ABC system (cytoplasm to periplasm) (GTHRDabc2pp)
   H2O [cytoplasm] + Reduced glutathione [cytoplasm] + ATP [cytoplasm] => Phosphate [cytoplasm] + H+ [cytoplasm] + ADP [cytoplasm] + Reduced glutathione [periplasm]
   Genes: cydC and cydD

309. Reduced glutathione via ABC system (periplasm) (GTHRDabcpp)
   H2O [cytoplasm] + Reduced glutathione [periplasm] + ATP [cytoplasm] => Phosphate [cytoplasm] + Reduced glutathione [cytoplasm] + H+ [cytoplasm] + ADP [cytoplasm]
   Genes: gsiA and gsiB and gsiC and gsiD

310. Indole transport via proton symport, irreversible (periplasm) (INDOLEt2pp)
   H+ [cytoplasm] + Indole [cytoplasm] => H+ [periplasm] + Indole [periplasm]
   Genes: (acrE and acrF) and tolC

311. Indole transport via proton symport, reversible (periplasm) (INDOLEt2rpp)
   H+ [periplasm] + Indole [periplasm] <=> H+ [cytoplasm] + Indole [cytoplasm]
   Genes: mtr

312. Lactose transport via proton aniport (periplasm) (LCTSt3ipp)
   H+ [periplasm] + Lactose [cytoplasm] => H+ [cytoplasm] + Lactose [periplasm]
   Genes: setB or setA or ydeA

313. Lactose transport via proton symport (periplasm) (LCTStpp)
   H+ [periplasm] + Lactose [periplasm] <=> H+ [cytoplasm] + Lactose [cytoplasm]
   Genes: lacY

314. melibiose transport in via symport (periplasm) (MELIBt2pp)
   H+ [periplasm] + Melibiose [periplasm] => H+ [cytoplasm] + Melibiose [cytoplasm]
   Genes: melB

315. melibiose transport in via antiport (periplasm) (MELIBt3ipp)
   H+ [periplasm] + Melibiose [cytoplasm] => H+ [cytoplasm] + Melibiose [periplasm]
   Genes: ydeA

316. spermidine transport via ABC system (periplasm) (SPMDabcpp), EC 3.6.3.31
   H2O [cytoplasm] + ATP [cytoplasm] + Spermidine [periplasm] => Spermidine [cytoplasm] + H+ [cytoplasm] + ADP [cytoplasm] + Phosphate [cytoplasm]
   Genes: (potA and potB and potC and potD) or (ydcS and ydcT and ydcU and ydcV)

317. spermidine transport out via proton antiport (periplasm) (SPMDt3pp)
   H+ [periplasm] + Spermidine [cytoplasm] => H+ [cytoplasm] + Spermidine [periplasm]
   Genes: mdtI and mdtJ

318. L-threonine transport via ABC system (periplasm) (THRabcpp)
   H2O [cytoplasm] + L-Threonine [periplasm] + ATP [cytoplasm] => L-Threonine [cytoplasm] + Phosphate [cytoplasm] + H+ [cytoplasm] + ADP [cytoplasm]
   Genes: livF and livG and livH and livJ and livM

319. L-threonine efflux transport via proton antiport (periplasm) (THRt2pp)
   H+ [periplasm] + L-Threonine [cytoplasm] => L-Threonine [periplasm] + H+ [cytoplasm]
   Genes: rhtA or rhtC

320. L-threonine reversible transport via proton symport (periplasm) (THRt2rpp)
   H+ [periplasm] + L-Threonine [periplasm] <=> L-Threonine [cytoplasm] + H+ [cytoplasm]
   Genes: tdcC

321. L-threonine  via sodium symport (periplasm) (THRt4pp)
   Sodium [periplasm] + L-Threonine [periplasm] => L-Threonine [cytoplasm] + Sodium [cytoplasm]
   Genes: sstT